Aquifex_aeolicus_VF5_SEED_model (yw595/SEED): Lysine Biosynthesis DAP Pathway
Organism: Aquifex aeolicus VF5
5 reactions and 5 genes.

- 2-Oxoglutarate + LL-2,6-Diaminopimelate → H2O + L-Glutamate + H+ + tetrahydrodipicolinate in the cytosol. LL-2,6-diaminoheptanedioate:2-oxoglutarate aminotransferase (EC 2.6.1.83), encoded by peg.205.
- NADP + tetrahydrodipicolinate ⇌ NADPH + H+ + Dihydrodipicolinate in the cytosol. 2,3,4,5-Tetrahydrodipicolinate:NADP+ oxidoreductase (EC 1.3.1.26), encoded by peg.638.
- LL-2,6-Diaminopimelate ⇌ meso-2,6-Diaminopimelate in the cytosol. LL-2,6-Diaminoheptanedioate 2-epimerase (EC 5.1.1.7), encoded by peg.1275.
- H+ + meso-2,6-Diaminopimelate → CO2 + L-Lysine in the cytosol. meso-2,6-Diaminoheptanedioate carboxy-lyase (EC 4.1.1.20), encoded by peg.841.
- Pyruvate + L-Aspartate4-semialdehyde → 2 H2O + H+ + Dihydrodipicolinate in the cytosol. L-Aspartate-4-semialdehyde hydro-lyase (adding pyruvate and (EC 4.2.1.52), encoded by peg.795.

Genes: peg.205, peg.638, peg.841, peg.1275, peg.795